Pichia pastoris (Schwebus/DTU_Biobuilders_2021), a genome-scale metabolic model of Komagataella pastoris: subsystems with one or two reactions

Fatty ac
1. (7E,9E,11Z,14Z)-(5S,6S)-5,6-Epoxyicosa-7,9,11,14-tetraenoate hydrolase (r776)
   H2O_H2O + Leukotriene A4_C20H30O3 -> Leukotriene B4_C20H32O4  (cytosol)
   Genes: PAS_chr2-1_0487

Flavonoid biosynthesis
1. flavanone,2-oxoglutarate:oxygen oxidoreductase (3-hydroxylating) (r115)
   2-Oxoglutarate_C5H6O5 + Oxygen_O2 + Naringenin_C15H12O5 -> CO2_CO2 + Succinate_C4H6O4 + Dihydrokaempferol_C15H12O6  (cytosol)
   Genes: PAS_chr3_0366
2. cis-3,4-leucopelargonidin:NADP+ 4-oxidoreductase (r38)
   H+_H + NADPH_C21H30N7O17P3 + Dihydrokaempferol_C15H12O6 -> NADP+_C21H29N7O17P3 + cis-3,4-Leucopelargonidin_C15H14O6  (cytosol)
   Genes: PAS_chr3_0014 or PAS_chr3_0446 or PAS_chr3_0447 or PAS_chr3_0448 or PAS_chr3_0449 or PAS_chr4_0336

Ether lipid metabolism
1. Transferring nitrogenous groups (r516)
   O-1-Alk-1-enyl-2-acyl-sn-glycero-3-phosphoethanolamine_C8H14NO7PR2 + Choline_C5H14NO <-> Plasmenylcholine_C11H21NO7PR2 + Ethanolamine_C2H7NO  (cytosol)
   Genes: PAS_chr1-4_0392
2. Lysoplasmalogen ethanolamine phosphohydrolase (r737)
   H2O_H2O + 1-(1-Alkenyl)-sn-glycero-3-phosphoethanolamine_C7H15NO6PR -> 1-(1-Alkenyl)-sn-glycerol_C5H9O3R + Ethanolamine phosphate_C2H8NO4P  (cytosol)
   Genes: PAS_chr1-1_0480

Carnitine O-acetyltransferase
1. Acetyl-CoA:carnitine O-acetyltransferase (r404)
   Acetyl-CoA_C23H38N7O17P3S + Carnitine_C7H16NO3 <-> CoA_C21H36N7O16P3S + O-Acetylcarnitine_C9H18NO4  (mitochondrion)
   Genes: PAS_chr1-4_0074 or PAS_chr3_0761
2. Acetyl-CoA:carnitine O-acetyltransferase (r405)
   Acetyl-CoA_C23H38N7O17P3S + Carnitine_C7H16NO3 <-> CoA_C21H36N7O16P3S + O-Acetylcarnitine_C9H18NO4  (peroxisome)
   Genes: PAS_chr3_0069

Butanoate metabolism
1. Acetoacetate:CoA ligase (AMP-forming) (r1043)
   CoA_C21H36N7O16P3S + ATP_C10H16N5O13P3 + Acetoacetate_C4H6O3 <-> Diphosphate_P2H4O7 + AMP_C10H14N5O7P + Acetoacetyl-CoA_C25H40N7O18P3S  (mitochondrion)

Peroxisomal Transport
1. H2O peroxisomal transport (r1321)
   H2O_H2O [peroxisome] <-> H2O_H2O [cytosol]
2. Citrate peroxisomal transport (r1322)
   Citrate_C6H8O7 [cytosol] <-> Citrate_C6H8O7 [peroxisome]

Golgi trasnport
1. CO2 golgi transport (r1186)
   CO2_CO2 [golgi] <-> CO2_CO2 [cytosol]

Vacuolar trasnport
1. alpha,alpha-Trehalose vacuolar transport (r1422)
   H+_H [cytosol] + alpha,alpha-Trehalose_C12H22O11 [cytosol] <-> H+_H [vacuole] + alpha,alpha-Trehalose_C12H22O11 [vacuole]
2. D-Mannose vacuolar transport (r1423)
   D-Mannose_C6H12O6 [vacuole] <-> D-Mannose_C6H12O6 [cytosol]

Transport of FAB
1. Extracellular transport of FAB (r1338)
   FAB [cytosol] -> FAB [extracellular]
2. Take out of FAB (r1337)
   FAB [extracellular] -> FAB [boundary]

GrowthRate
1. Biomass formation (r1187)
   20.7 ATP_C10H16N5O13P3 + 20.7 H2O_H2O + 1.701 1,3-beta-D-Glucan_(C6H10O5)n + 0.0096 alpha,alpha-Trehalose_C12H22O11 + 0.1689 Glycogen_C24H42O21 + 0.051 AMP_C10H14N5O7P + 0.33208 L-Alanine_C3H7NO2 + 0.2689 L-Glutamate_C5H9NO4 + 0.15382 L-Aspartate_C4H7NO4 + 0.19585 L-Arginine_C6H14N4O2 + 0.15382 L-Asparagine_C4H8N2O3 + 0.2689 L-Glutamine_C5H10N2O3 + 0.040222 L-Ornithine_C5H12N2O2 + 0.13623 L-Proline_C5H9NO2 + 0.22237 L-Lysine_C6H14N2O2 + 0.24035 Glycine_C2H5NO2 + 0.20297 L-Valine_C5H11NO2 + 0.24287 L-Leucine_C6H13NO2 + 0.14544 L-Isoleucine_C6H13NO2 + 0.10532 L-Phenylalanine_C9H11NO2 + 0.074636 L-Tyrosine_C9H11NO3 + 0.22018 L-Serine_C3H7NO3 + 0.046031 L-Tryptophan_C11H12N2O2 + 0.19541 L-Threonine_C4H9NO3 + 0.0057539 L-Cysteine_C3H7NO2S + 0.024879 L-Methionine_C5H11NO2S + 0.051 GMP_C10H14N5O8P + 0.00082 dGMP_C10H14N5O7P + 0.00118 dAMP_C10H14N5O6P + 0.067 UMP_C9H13N2O9P + 0.05 CMP_C9H14N3O8P + 0.00082 dCMP_C9H14N3O7P + 0.00118 dTMP_C10H15N2O8P + 0.20522 (9Z,12Z,15Z)-Octadecatrienoic acid_C18H30O2 + 0.05984 L-Histidine_C6H9N3O2 + 0.16654 Hexadecanoic acid_C16H32O2 + 0.03292 Octadecanoic acid_C18H36O2 + 0.05956 (9Z)-Hexadecenoic acid_C16H30O2 + 0.33054 (9Z)-Octadecenoic acid_C18H34O2 + 0.20522 (9Z,12Z)-Octadecadienoic acid_C18H32O2 + 0.001 1,2-Diacyl-sn-glycerol 3-phosphate_C5H7O8PR2 + 0.001 Phosphatidylserine_C8H12NO10PR2 + 0.002 Cardiolipin_C13H18O17P2R4 + 0.064 Phosphatidylethanolamine_C7H12NO8PR2 + 0.116 Phosphatidylcholine_C10H18NO8PR2 + 0.003 1-Phosphatidyl-D-myo-inositol_C11H17O13PR2 + 0.002 Zymosterol_C27H44O + 0.0388 Ergosterol_C28H44O + 0.0007 Episterol_C28H46O + 0.0007 Fecosterol_C28H46O + 0.0002 Lanosterol_C30H50O -> 20.7 ADP_C10H15N5O10P2 + 20.7 Orthophosphate_H3PO4 + Biomass  (cytosol)

Maintenance
1. Maintenance (r1188)
   2.26 ATP_C10H16N5O13P3 + 2.26 H2O_H2O -> 2.26 ADP_C10H15N5O10P2 + 2.26 Orthophosphate_H3PO4  (cytosol)